Nitrogen cycle - Nitrosopumilus ureiphilus
KEGG pathway nue01310
Organism: Nitrosopumilus ureiphilus (Prokaryotes > Archaea > Nitrososphaerota > Nitrosopumilus)
The steps and any description are KEGG's general ones. This genome's genes are matched to them by orthology.
Class: Pathway map

Reactions
- Ammonia => Hydroxylamine. Ammonia + Oxygen + Ubiquinol <=> Hydroxylamine + H2O + Ubiquinone (R00148, EC 1.14.99.39). Catalysed by methane/ammonia monooxygenase subunit B: C5F50_11100; methane/ammonia monooxygenase subunit C: C5F50_08965, C5F50_11095; ammonia monooxygenase subunit A: C5F50_11085.
- Nitrite => Nitric oxide. Nitric oxide + H2O + Ferricytochrome c <=> Nitrite + Ferrocytochrome c + H+ (R00783, EC 1.7.2.1). Catalysed by nitrite reductase (NO-forming): C5F50_01045, C5F50_08300, C5F50_09620.
- Nitrite => Nitric oxide. Nitric oxide + H2O + Oxidized azurin <=> Nitrite + Reduced azurin + H+ (R00785, EC 1.7.2.1). Catalysed by nitrite reductase (NO-forming): C5F50_01045, C5F50_08300, C5F50_09620.
